SRR9222366.asm1 (Gibbons-Lab/2021_microbiome_course_data): Membrane bioenergetics
Organism: an organism or community that the file does not name
3 reactions and 12 genes.
The model file names no subsystems; reactions are grouped by the subsystem or pathway that their identifiers have in BiGG, VMH, KEGG or MetaCyc, so a group may be only a fragment of its pathway.

1. Menaquinol oxidase  71 protons (CYTB_B2)
   2 H+ [cytosol] + Menaquinol 7 [cytosol] + 0.5 O2 [cytosol] → H2O [cytosol] + 2 H+ [extracellular space] + Menaquinone 7 [cytosol]
   Genes: k79_6192_16 or (k79_6192_15 and k79_6192_16 and k79_6933_16 and k79_6933_17)

2. FMN reductase  NADPH dependent (FMNRy)
   FMN C17H19N4O9P + H+ + NADPH → Flavin mononucleotide reduced C17H21N4O9P + NADP+  (cytosol)
   Genes: k79_1797_2

3. Nitrate reductase (NTR3B)
   2 H+ [cytosol] + Menaquinol 7 [cytosol] + Nitrate [cytosol] → H2O [cytosol] + 2 H+ [extracellular space] + Menaquinone 7 [cytosol] + Nitrite [cytosol]
   Genes: k79_7000_2 or (k79_4639_5 and k79_6085_35) or (k79_5947_56 and k79_6973_7) or (k79_6933_29 and k79_69_1)